One subsystem of BF_RA (itsamit/BovineGut), a genome-scale metabolic model of an organism or community that the file does not name: 4 reactions and 2 genes.
The model file names no subsystems; reactions are grouped by the subsystem or pathway that their identifiers have in BiGG, VMH, KEGG or MetaCyc, so a group may be only a fragment of its pathway.

reaction | equation | compartment | EC | gene rule | PMID
GTP 7,8-8,9-dihydrolase | H2O + GTP → Formate + H+ + 7,8-Dihydroneopterin 3'-triphosphate | c0ra | 3.5.4.16 | fig|6666666.1104744.peg.228 | -
1,4-dihydroxy-2-naphthoate octaprenyltransferase | 1-4-Dihydroxy-2-naphthoate + Farnesylfarnesylgeraniol → CO2 + 2-Demethylmenaquinol 8 + PPi | c0ra | 2.5.1.74 | unknown gene | -
GTP 7,8-8,9-dihydrolase | H2O + GTP → Formate + H+ + 7,8-Dihydroneopterin 3'-triphosphate | c0bf | 3.5.4.16 | fig|6666666.1032887.peg.1981 | -
1,4-dihydroxy-2-naphthoate octaprenyltransferase | Farnesylfarnesylgeraniol + 1-4-Dihydroxy-2-naphthoate → 2-Demethylmenaquinol 8 + CO2 + PPi | c0bf | 2.5.1.74 | unknown gene | -

Subsystem: superpathway of chorismate metabolism